Nucleotide metabolism - Sorghum bicolor (sorghum)
KEGG pathway sbi01232
Organism: Sorghum bicolor (sorghum) (Eukaryotes > Plants > Monocots > Grass family)
The steps and any description are KEGG's general ones. This genome's genes are matched to them by orthology.
Class: Pathway map

Deoxyribonucleotide biosynthesis, ADP/GDP/CDP/UDP => dATP/dGTP/dCTP/dUTP (module M00053, complete in this genome)
1. ADP => dADP. dADP + Thioredoxin disulfide + H2O <=> Thioredoxin + ADP (R02017, EC 1.17.4.1). Catalysed by ribonucleoside-diphosphate reductase subunit M1: 8070903, 8084665; ribonucleoside-diphosphate reductase subunit M2: 8060204, 8065749.
2. dADP <=> dATP. ATP + dADP <=> ADP + dATP (R01137, EC 2.7.4.6). Catalysed by nucleoside-diphosphate kinase: 110430365, 8058066, 8068811, 8080696.
3. New starting compound: GDP => dGDP. dGDP + Thioredoxin disulfide + H2O <=> GDP + Thioredoxin (R02019, EC 1.17.4.1). Catalysed by ribonucleoside-diphosphate reductase subunit M1: 8070903, 8084665; ribonucleoside-diphosphate reductase subunit M2: 8060204, 8065749.
4. dGDP <=> dGTP. ATP + dGDP <=> ADP + dGTP (R01857, EC 2.7.4.6). Catalysed by nucleoside-diphosphate kinase: 110430365, 8058066, 8068811, 8080696.
5. New starting compound: CDP => dCDP. dCDP + Thioredoxin disulfide + H2O <=> Thioredoxin + CDP (R02024, EC 1.17.4.1). Catalysed by ribonucleoside-diphosphate reductase subunit M1: 8070903, 8084665; ribonucleoside-diphosphate reductase subunit M2: 8060204, 8065749.
6. dCDP <=> dCTP. ATP + dCDP <=> ADP + dCTP (R02326, EC 2.7.4.6). Catalysed by nucleoside-diphosphate kinase: 110430365, 8058066, 8068811, 8080696.
7. New starting compound: UDP <=> dUDP. dUDP + Thioredoxin disulfide + H2O <=> Thioredoxin + UDP (R02018, EC 1.17.4.1). Catalysed by ribonucleoside-diphosphate reductase subunit M1: 8070903, 8084665; ribonucleoside-diphosphate reductase subunit M2: 8060204, 8065749.
8. dUDP <=> dUTP. ATP + dUDP <=> ADP + dUTP (R02331, EC 2.7.4.6). Catalysed by nucleoside-diphosphate kinase: 110430365, 8058066, 8068811, 8080696.

Pyrimidine deoxyribonucleotide biosynthesis, UDP => dTTP (module M00938, complete in this genome)
1. UDP <=> dUDP. Reaction R02018 (8070903, 8084665, 8060204, 8065749), as in step 7 of module M00053.
2. dUDP <=> dUTP. Reaction R02331 (110430365, 8058066, 8068811, 8080696), as in step 8 of module M00053.
3. dUTP => dUMP. dUTP + H2O <=> dUMP + Diphosphate (R02100, EC 3.6.1.23). Catalysed by dUTP diphosphatase: 8056741.
4. dUMP => dTMP. dUMP + 5,10-Methylenetetrahydrofolate <=> Dihydrofolate + dTMP (R02101, EC 2.1.1.45). Catalysed by dihydrofolate reductase / thymidylate synthase: 8068714.
5. dTMP => dTDP. ATP + dTMP <=> ADP + dTDP (R02094, EC 2.7.4.9). Catalysed by dTMP kinase: 8063548.
6. dTDP <=> dTTP. ATP + dTDP <=> ADP + dTTP (R02093, EC 2.7.4.6). Catalysed by nucleoside-diphosphate kinase: 110430365, 8058066, 8068811, 8080696.

Guanine ribonucleotide biosynthesis, IMP => GDP,GTP (module M00050, complete in this genome)
1. IMP => Xanthosine 5'-phosphate. IMP + NAD+ + H2O <=> Xanthosine 5'-phosphate + NADH + H+ (R01130, EC 1.1.1.205). Catalysed by IMP dehydrogenase: 8079908, 8084158.
2. Xanthosine 5'-phosphate => GMP. ATP + Xanthosine 5'-phosphate + Ammonia <=> AMP + Diphosphate + GMP (R01230, EC 6.3.5.2). Catalysed by GMP synthase (glutamine-hydrolysing): 8076514. Alternatively: ATP + Xanthosine 5'-phosphate + L-Glutamine + H2O <=> AMP + Diphosphate + GMP + L-Glutamate (R01231, EC 6.3.5.2). Catalysed by GMP synthase (glutamine-hydrolysing): 8076514.
3. GMP <=> GDP. ATP + GMP <=> ADP + GDP (R00332, EC 2.7.4.8). Catalysed by guanylate kinase: 110433418, 110437483.
4. GDP <=> GTP. ATP + GDP <=> ADP + GTP (R00330, EC 2.7.4.6). Catalysed by nucleoside-diphosphate kinase: 110430365, 8058066, 8068811, 8080696.

Pyrimidine ribonucleotide biosynthesis, UMP => UDP/UTP,CDP/CTP (module M00052, complete in this genome)
1. UMP <=> UDP. ATP + UMP <=> ADP + UDP (R00158, EC 2.7.4.14, 2.7.4.22). Catalysed by uridylate kinase: 8077420; UMP-CMP kinase: 8055365, 8056954, 8067908, 8082676.
2. UDP <=> UTP. ATP + UDP <=> ADP + UTP (R00156, EC 2.7.4.6). Catalysed by nucleoside-diphosphate kinase: 110430365, 8058066, 8068811, 8080696.
3. UTP => CTP. ATP + UTP + Ammonia <=> ADP + Orthophosphate + CTP (R00571, EC 6.3.4.2). Catalysed by CTP synthase: 110433469, 8066360, 8081399, 8083780, 8084832. Alternatively: ATP + UTP + L-Glutamine + H2O <=> ADP + Orthophosphate + CTP + L-Glutamate (R00573, EC 6.3.4.2). Catalysed by CTP synthase: 110433469, 8066360, 8081399, 8083780, 8084832.
4. CTP <=> CDP. ATP + CDP <=> ADP + CTP (R00570, EC 2.7.4.6). Catalysed by nucleoside-diphosphate kinase: 110430365, 8058066, 8068811, 8080696.

Adenine ribonucleotide biosynthesis, IMP => ADP,ATP (module M00049, complete in this genome)
1. IMP => N6-(1,2-Dicarboxyethyl)-AMP. GTP + IMP + L-Aspartate <=> GDP + Orthophosphate + N6-(1,2-Dicarboxyethyl)-AMP (R01135, EC 6.3.4.4). Catalysed by adenylosuccinate synthase: 8059802, 8062947.
2. N6-(1,2-Dicarboxyethyl)-AMP => AMP. N6-(1,2-Dicarboxyethyl)-AMP <=> Fumarate + AMP (R01083, EC 4.3.2.2). Catalysed by adenylosuccinate lyase: 8082874.
3. AMP <=> ADP. ATP + AMP <=> 2 ADP (R00127, EC 2.7.4.3). Catalysed by adenylate kinase: 110436684, 110436757, 8058194, 8058216, 8060373, 8064360, 8074040, 8085685; adenylate kinase: 8057928.
4. ADP <=> ATP. ATP + NDP <=> ADP + Nucleoside triphosphate (R00331, EC 2.7.4.6). Catalysed by nucleoside-diphosphate kinase: 110430365, 8058066, 8068811, 8080696.

Adenine ribonucleotide degradation, AMP => Urate (module M00958, partly present)
1. AMP => IMP. AMP + H2O <=> IMP + Ammonia (R00181, EC 3.5.4.6). Catalysed by AMP deaminase: 8083756, 8084990.
2. IMP => Inosine. IMP + H2O <=> Inosine + Orthophosphate (R01126, EC 3.1.3.5). Catalysed by 5'/3'-nucleotidase: 8063690, 8069775.
3. From the substrate of step 1: AMP => Adenosine. AMP + H2O <=> Adenosine + Orthophosphate (R00183, EC 3.1.3.5). Catalysed by 5'/3'-nucleotidase: 8063690, 8069775.
4. Adenosine => Inosine. Reaction R01560. No gene is listed for this step.
5. Inosine <=> Hypoxanthine. Reaction R01863. No gene is listed for this step.
6. Hypoxanthine => Xanthine. Hypoxanthine + NAD+ + H2O <=> Xanthine + NADH + H+ (R01768, EC 1.17.1.4). Catalysed by xanthine dehydrogenase/oxidase: 110434890. Alternatively: Hypoxanthine + Oxygen + H2O <=> Xanthine + Hydrogen peroxide (R01769, EC 1.17.3.2). Catalysed by xanthine dehydrogenase/oxidase: 110434890.
7. Xanthine => Urate. Xanthine + NAD+ + H2O <=> Urate + NADH + H+ (R02103, EC 1.17.1.4). Catalysed by xanthine dehydrogenase/oxidase: 110434890. Alternatively: Xanthine + H2O + Oxygen <=> Urate + Hydrogen peroxide (R02107, EC 1.17.3.2). Catalysed by xanthine dehydrogenase/oxidase: 110434890.

Further reactions
GMP => Guanosine. GMP + H2O <=> Guanosine + Orthophosphate (R01227, EC 3.1.3.5). Catalysed by 5'/3'-nucleotidase: 8063690, 8069775.
ADP => AMP. ADP + H2O <=> AMP + Orthophosphate (R00122, EC 3.6.1.5). Catalysed by apyrase: 8075671, 8080757; apyrase: 8067142, 8067632, 8071608, 8074461, 8076917, 8083035, 8084559.
Adenine <=> AMP. AMP + Diphosphate <=> Adenine + 5-Phospho-alpha-D-ribose 1-diphosphate (R00190, EC 2.4.2.7). Catalysed by adenine phosphoribosyltransferase: 8072458, 8074301, 8075898.
Hypoxanthine => IMP. IMP + Diphosphate <=> Hypoxanthine + 5-Phospho-alpha-D-ribose 1-diphosphate (R01132, EC 2.4.2.8). Catalysed by hypoxanthine phosphoribosyltransferase: 8064204.
GDP => GMP. GDP + H2O <=> GMP + Orthophosphate (R00328, EC 3.6.1.5). Catalysed by apyrase: 8075671, 8080757; apyrase: 8067142, 8067632, 8071608, 8074461, 8076917, 8083035, 8084559.
dGMP => Deoxyguanosine. dGMP + H2O <=> Deoxyguanosine + Orthophosphate (R01968, EC 3.1.3.5, 3.1.3.89). Catalysed by 5'/3'-nucleotidase: 8063690, 8069775; 5'-deoxynucleotidase: 110435096, 8058223.
Guanine => GMP. GMP + Diphosphate <=> Guanine + 5-Phospho-alpha-D-ribose 1-diphosphate (R01229, EC 2.4.2.8). Catalysed by hypoxanthine phosphoribosyltransferase: 8064204.
dGMP <=> dGDP. ATP + dGMP <=> ADP + dGDP (R02090, EC 2.7.4.8). Catalysed by guanylate kinase: 110433418, 110437483.
CDP => CMP. CDP + H2O <=> CMP + Orthophosphate (R00514, EC 3.6.1.5). Catalysed by apyrase: 8075671, 8080757; apyrase: 8067142, 8067632, 8071608, 8074461, 8076917, 8083035, 8084559.
Uracil => UMP. UMP + Diphosphate <=> Uracil + 5-Phospho-alpha-D-ribose 1-diphosphate (R00966, EC 2.4.2.9). Catalysed by uracil phosphoribosyltransferase: 110436842, 8061756.
UMP => Uridine. UMP + H2O <=> Uridine + Orthophosphate (R00963, EC 3.1.3.5). Catalysed by 5'/3'-nucleotidase: 8063690, 8069775.
Uridine => UMP. ATP + Uridine <=> ADP + UMP (R00964, EC 2.7.1.48). Catalysed by uridine kinase: 110434973, 8054782, 8060619, 8072875, 8073152, 8074531.
Uridine => UMP. GTP + Uridine <=> GDP + UMP (R00968, EC 2.7.1.48). Catalysed by uridine kinase: 110434973, 8054782, 8060619, 8072875, 8073152, 8074531.
Uridine => Uracil. Uridine + H2O <=> Uracil + D-Ribose (R01080, EC 3.2.2.3). Catalysed by uridine nucleosidase: 110437049, 8061693, 8072390.
CMP => Cytidine. CMP + H2O <=> Cytidine + Orthophosphate (R00511, EC 3.1.3.5, 3.1.3.91). Catalysed by 5'/3'-nucleotidase: 8063690, 8069775; 7-methylguanosine nucleotidase: 8062197.
Cytidine => CMP. ATP + Cytidine <=> ADP + CMP (R00513, EC 2.7.1.48). Catalysed by uridine kinase: 110434973, 8054782, 8060619, 8072875, 8073152, 8074531.
CMP <=> CDP. ATP + CMP <=> ADP + CDP (R00512, EC 2.7.4.14). Catalysed by UMP-CMP kinase: 8055365, 8056954, 8067908, 8082676.
Cytidine => CMP. GTP + Cytidine <=> GDP + CMP (R00517, EC 2.7.1.48). Catalysed by uridine kinase: 110434973, 8054782, 8060619, 8072875, 8073152, 8074531.
Cytidine => Uridine. Cytidine + H2O <=> Uridine + Ammonia (R01878, EC 3.5.4.5). Catalysed by cytidine deaminase: 8069781.
dCTP => dCMP. dCTP + H2O <=> dCMP + Diphosphate (R01668, EC 3.6.1.12). Catalysed by dCTP diphosphatase: 8054275, 8084526.
dCMP => dUMP. dCMP + H2O <=> dUMP + Ammonia (R01663, EC 3.5.4.12). Catalysed by dCMP deaminase: 8079248.
dUMP => dUDP. ATP + dUMP <=> ADP + dUDP (R02098, EC 2.7.4.9). Catalysed by dTMP kinase: 8063548.
dUMP => Deoxyuridine. dUMP + H2O <=> Deoxyuridine + Orthophosphate (R02102, EC 3.1.3.5, 3.1.3.89). Catalysed by 5'/3'-nucleotidase: 8063690, 8069775; 5'-deoxynucleotidase: 110435096, 8058223.
Deoxyuridine => dUMP. ATP + Deoxyuridine <=> ADP + dUMP (R02099, EC 2.7.1.21). Catalysed by thymidine kinase: 8066225.
dCMP => Deoxycytidine. dCMP + H2O <=> Deoxycytidine + Orthophosphate (R01664, EC 3.1.3.5, 3.1.3.89). Catalysed by 5'/3'-nucleotidase: 8063690, 8069775; 5'-deoxynucleotidase: 110435096, 8058223.
dCMP <=> dCDP. ATP + dCMP <=> ADP + dCDP (R01665, EC 2.7.4.14). Catalysed by UMP-CMP kinase: 8055365, 8056954, 8067908, 8082676.
Deoxycytidine => Deoxyuridine. Deoxycytidine + H2O <=> Deoxyuridine + Ammonia (R02485, EC 3.5.4.5). Catalysed by cytidine deaminase: 8069781.
dTMP => Thymidine. dTMP + H2O <=> Thymidine + Orthophosphate (R01569, EC 3.1.3.5, 3.1.3.89). Catalysed by 5'/3'-nucleotidase: 8063690, 8069775; 5'-deoxynucleotidase: 110435096, 8058223.
Thymidine => dTMP. ATP + Thymidine <=> ADP + dTMP (R01567, EC 2.7.1.21). Catalysed by thymidine kinase: 8066225.
dTDP => dTMP. dTDP + H2O <=> dTMP + Orthophosphate (R02092, EC 3.6.1.5). Catalysed by apyrase: 8075671, 8080757; apyrase: 8067142, 8067632, 8071608, 8074461, 8076917, 8083035, 8084559.
dTTP => dTDP. dTTP + H2O <=> dTDP + Orthophosphate (R02095, EC 3.6.1.5). Catalysed by apyrase: 8075671, 8080757; apyrase: 8067142, 8067632, 8071608, 8074461, 8076917, 8083035, 8084559.
dTTP => dTMP. dTTP + H2O <=> dTMP + Diphosphate (R11323, EC 3.6.1.9). Catalysed by ectonucleotide pyrophosphatase/phosphodiesterase family member 1/3: 8084339.
Adenosine <=> AMP. ATP + Adenosine <=> ADP + AMP (R00185, EC 2.7.1.20). Catalysed by adenosine kinase: 110434493, 8075936.
Xanthine => Xanthosine 5'-phosphate. Xanthosine 5'-phosphate + Diphosphate <=> Xanthine + 5-Phospho-alpha-D-ribose 1-diphosphate (R02142, EC 2.4.2.8). Catalysed by hypoxanthine phosphoribosyltransferase: 8064204.
Xanthosine 5'-phosphate => Xanthosine. Xanthosine 5'-phosphate + H2O <=> Xanthosine + Orthophosphate (R02719, EC 3.1.3.5). Catalysed by 5'/3'-nucleotidase: 8063690, 8069775.
ATP => ADP. ATP + H2O <=> ADP + Orthophosphate (R00086, EC 3.6.1.15, 3.6.1.5). Catalysed by apyrase: 8075671, 8080757; nucleoside-triphosphatase: 8061434; apyrase: 8067142, 8067632, 8071608, 8074461, 8076917, 8083035, 8084559.
ATP => AMP. ATP + H2O <=> AMP + Diphosphate (R00087, EC 3.6.1.9). Catalysed by ectonucleotide pyrophosphatase/phosphodiesterase family member 1/3: 8084339.
GTP => GDP. GTP + H2O <=> GDP + Orthophosphate (R00335, EC 3.6.1.5). Catalysed by apyrase: 8075671, 8080757; apyrase: 8067142, 8067632, 8071608, 8074461, 8076917, 8083035, 8084559.
GTP => GMP. GTP + H2O <=> GMP + Diphosphate (R00426, EC 3.6.1.9). Catalysed by ectonucleotide pyrophosphatase/phosphodiesterase family member 1/3: 8084339.
UTP => UDP. UTP + H2O <=> UDP + Orthophosphate (R00159, EC 3.6.1.5). Catalysed by apyrase: 8075671, 8080757; apyrase: 8067142, 8067632, 8071608, 8074461, 8076917, 8083035, 8084559.
UTP => UMP. UTP + H2O <=> UMP + Diphosphate (R00662, EC 3.6.1.9). Catalysed by ectonucleotide pyrophosphatase/phosphodiesterase family member 1/3: 8084339.
CTP => CMP. CTP + H2O <=> CMP + Diphosphate (R00515, EC 3.6.1.9). Catalysed by ectonucleotide pyrophosphatase/phosphodiesterase family member 1/3: 8084339.
CTP => CDP. CTP + H2O <=> CDP + Orthophosphate (R00569, EC 3.6.1.5). Catalysed by apyrase: 8075671, 8080757; apyrase: 8067142, 8067632, 8071608, 8074461, 8076917, 8083035, 8084559.
XTP => Xanthosine 5'-phosphate. XTP + H2O <=> Xanthosine 5'-phosphate + Diphosphate (R02720, EC 3.6.1.66). Catalysed by XTP/dITP diphosphohydrolase: 8059277.
dIDP <=> dITP. ATP + dIDP <=> ADP + dITP (R03530, EC 2.7.4.6). Catalysed by nucleoside-diphosphate kinase: 110430365, 8058066, 8068811, 8080696.
dITP => 2'-Deoxyinosine 5'-phosphate. dITP + H2O <=> 2'-Deoxyinosine 5'-phosphate + Diphosphate (R03531, EC 3.6.1.66). Catalysed by XTP/dITP diphosphohydrolase: 8059277.
2'-Deoxyinosine 5'-phosphate => Deoxyinosine. 2'-Deoxyinosine 5'-phosphate + H2O <=> Deoxyinosine + Orthophosphate (R12958, EC 3.1.3.5, 3.1.3.89). Catalysed by 5'/3'-nucleotidase: 8063690, 8069775; 5'-deoxynucleotidase: 110435096, 8058223.
ITP => IDP. ITP + H2O <=> IDP + Orthophosphate (R00719, EC 3.6.1.5). Catalysed by apyrase: 8075671, 8080757; apyrase: 8067142, 8067632, 8071608, 8074461, 8076917, 8083035, 8084559.
IDP <=> ITP. ATP + IDP <=> ADP + ITP (R00722, EC 2.7.4.6). Catalysed by nucleoside-diphosphate kinase: 110430365, 8058066, 8068811, 8080696.
IDP => IMP. IDP + H2O <=> IMP + Orthophosphate (R00961, EC 3.6.1.5). Catalysed by apyrase: 8075671, 8080757; apyrase: 8067142, 8067632, 8071608, 8074461, 8076917, 8083035, 8084559.
dAMP <=> dADP. ATP + dAMP <=> ADP + dADP (R01547, EC 2.7.4.3). Catalysed by adenylate kinase: 110436684, 110436757, 8058194, 8058216, 8060373, 8064360, 8074040, 8085685; adenylate kinase: 8057928.
dAMP => Deoxyadenosine. dAMP + H2O <=> Deoxyadenosine + Orthophosphate (R02088, EC 3.1.3.5, 3.1.3.89). Catalysed by 5'/3'-nucleotidase: 8063690, 8069775; 5'-deoxynucleotidase: 110435096, 8058223.

Modules complete in this genome
Adenine ribonucleotide biosynthesis, IMP => ADP,ATP (M00049)
Guanine ribonucleotide biosynthesis, IMP => GDP,GTP (M00050)
Pyrimidine ribonucleotide biosynthesis, UMP => UDP/UTP,CDP/CTP (M00052)
Deoxyribonucleotide biosynthesis, ADP/GDP/CDP/UDP => dATP/dGTP/dCTP/dUTP (M00053)
Pyrimidine deoxyribonucleotide biosynthesis, UDP => dTTP (M00938)
